L-lysine degradation I in Diaphorobacter nitroreducens
Subsystem of Diaphorobacter-nitroreducens (paromita98/RECONSTRUCTION-OF-GENOME-SCALE-METABOLIC-MODEL), a genome-scale metabolic model of Diaphorobacter nitroreducens. It holds 8 reactions and 13 genes.

1. L-lysine carboxy-lyase (cadaverine-forming) (rxn00322_c0), EC 4.1.1.18
   H+ + L-Lysine => CO2 + Cadaverine  (cytosol)
   Genes: NZ_CP016278_1_532414_534687
   KEGG R00462; MetaNetX MNXR101256

2. 3-aminopropanal:NAD+ oxidoreductase (rxn00653_c0), EC 1.2.1.5
   2 H+ + NADH + beta-Alanine <=> H2O + NAD + 3-Aminopropanal  (cytosol)
   Genes: NZ_CP016278_1_1146172_1147626 or NZ_CP016278_1_1242269_1243768 or NZ_CP016278_1_2094797_2096215 or NZ_CP016278_1_2209637_2208204 or NZ_CP016278_1_225541_226953 or NZ_CP016278_1_747398_745956
   KEGG R00904; MetaNetX MNXR95748

3. putrescine:2-oxoglutarate aminotransferase (rxn00856_c0), EC 2.6.1.82
   2-Oxoglutarate + Putrescine => L-Glutamate + 4-Aminobutanal  (cytosol)
   Genes: NZ_CP016278_1_353876_352719 or NZ_CP016278_1_959957_961117
   KEGG R01155; MetaNetX MNXR103337

4. 5-Aminopentanoate:2-oxoglutarate aminotransferase (rxn01631_c0), EC 2.6.1.48
   2-Oxoglutarate + 5-Aminopentanoate <=> L-Glutamate + 5-Oxopentanoate  (cytosol)
   Genes: NZ_CP016278_1_353876_352719 or NZ_CP016278_1_959957_961117
   KEGG R02274; MetaNetX MNXR95904

5. glutarate-semialdehyde:NAD+ oxidoreductase (rxn01729_c0), EC 1.2.1.20
   H2O + NAD + 5-Oxopentanoate <=> 2 H+ + NADH + Glutarate  (cytosol)
   Genes: NZ_CP016278_1_1146172_1147626 or NZ_CP016278_1_1242269_1243768 or NZ_CP016278_1_2094797_2096215 or NZ_CP016278_1_2209637_2208204 or NZ_CP016278_1_470053_468872 or NZ_CP016278_1_747386_745956
   KEGG R02401; MetaNetX MNXR102248

6. 4-aminobutanal:NAD+ 1-oxidoreductase (rxn01851_c0), EC 1.2.1.3, 1.1.1.70
   H2O + NAD + 4-Aminobutanal => 2 H+ + NADH + GABA  (cytosol)
   Genes: NZ_CP016278_1_1146172_1147626 or NZ_CP016278_1_1242320_1243795 or NZ_CP016278_1_2094797_2096215 or NZ_CP016278_1_2209637_2208204 or NZ_CP016278_1_225541_226953 or NZ_CP016278_1_747398_745956
   KEGG R02549; MetaNetX MNXR95191

7. rxn05118 (rxn05118_c0), EC 2.6.1.82
   4-Aminobutanal <=> H2O + 1-Pyrroline  (cytosol)
   Genes: NZ_CP016278_1_353876_352719 or NZ_CP016278_1_959957_961117
   KEGG R07408; MetaNetX MNXR103470

8. 1-pyrroline dehydrogenase (rxn13788_c0), EC 1.2.1.19, 1.5.1.35
   2 H2O + NAD + 1-Pyrroline => 2 H+ + NADH + GABA  (cytosol)
   Genes: NZ_CP016278_1_1146172_1147626 or NZ_CP016278_1_1242320_1243795 or NZ_CP016278_1_2094770_2096209 or NZ_CP016278_1_747386_745956
   MetaNetX MNXR114986

Genes: NZ_CP016278_1_532414_534687, NZ_CP016278_1_1146172_1147626, NZ_CP016278_1_1242269_1243768, NZ_CP016278_1_2094797_2096215, NZ_CP016278_1_2209637_2208204, NZ_CP016278_1_225541_226953, NZ_CP016278_1_747398_745956, NZ_CP016278_1_353876_352719, NZ_CP016278_1_959957_961117, NZ_CP016278_1_470053_468872, NZ_CP016278_1_747386_745956, NZ_CP016278_1_1242320_1243795, NZ_CP016278_1_2094770_2096209